One subsystem of model (segrelab/GEM-mit1002), a genome-scale metabolic model of an organism or community that the file does not name: 17 reactions and 16 genes.
The model file names no subsystems; reactions are grouped by the subsystem or pathway that their identifiers have in BiGG, VMH, KEGG or MetaCyc, so a group may be only a fragment of its pathway.

- 4 H+ + UroporphyrinogenI → 4 CO2 + CoproporphyrinogenI in the cytosol. Uroporphyrinogen I carboxy-lyase (EC 4.1.1.37), encoded by hemE [WP_014951100.1]. Rhea 31242; KEGG R04972; MetaNetX MNXR105141.
- ATP + H+ + Cob(I)yrinate diamide → Triphosphate + Adenosyl cobyrinate diamide in the cytosol. ATP:cob(I)yrinic acid-a,c-diamide Cobeta-adenosyltransferase (EC 2.5.1.17), encoded by G_WP_049586488.1 [WP_049586488.1]. Rhea 11531; KEGG R05220; MetaNetX MNXR109401, MNXR134526.
- 2 5-Aminolevulinate → 2 H2O + H+ + Porphobilinogen in the cytosol. 5-aminolevulinate hydro-lyase (adding 5-aminolevulinate and cyclizing; porphobilinogen-forming) (EC 4.2.1.24), encoded by hemB [WP_039225046.1]. Rhea 24067; KEGG R00036; MetaNetX MNXR103095.
- H2O + 4 Porphobilinogen → 4 NH3 + Hydroxymethylbilane in the cytosol. porphobilinogen:(4-[2-carboxyethyl]-3-[carboxymethyl]pyrrol-2-yl)methyltransferase (hydrolysing) (EC 2.5.1.61, 4.3.1.8), encoded by hemC [WP_014947801.1]. Rhea 13188, 13186; KEGG R00084; MetaNetX MNXR100658.
- Hydroxymethylbilane ⇌ H2O + UroporphyrinogenIII in the cytosol. Hydroxymethylbilane hydro-lyase(cyclizing) (EC 4.2.1.75), encoded by G_WP_039226924.1 [WP_039226924.1]. Rhea 18968; KEGG R03165; MetaNetX MNXR105139.
- 4 H+ + UroporphyrinogenIII → 4 CO2 + CoproporphyrinogenIII in the cytosol. Uroporphyrinogen-III carboxy-lyase (EC 4.1.1.37), encoded by hemE [WP_014951100.1]. Rhea 19868, 19866; KEGG R03197; MetaNetX MNXR105140.
- 2 S-Adenosyl-L-methionine + CoproporphyrinogenIII → 2 CO2 + 2 L-Methionine + ProtoporphyrinogenIX + 2 5'-Deoxyadenosine in the cytosol. coproporphyrinogen-III:S-adenosyl-L-methionine oxidoreductase(decarboxylating) (EC 1.3.98.3, 1.3.99.22), encoded by hemN [WP_049587251.1]. Rhea 15428, 15426; KEGG R06895; MetaNetX MNXR96881.
- 3 O2 + 2 ProtoporphyrinogenIX → 6 H2O + 2 Protoporphyrin in the cytosol. Protoporphyrinogen-IX:oxygen oxidoreductase (EC 1.3.3.4), no gene assigned. KEGG R03222; MetaNetX MNXR146109.
- Protoporphyrin + Fe2+ ⇌ Heme + 2 H+ in the cytosol. protoheme ferro-lyase (protoporphyrin-forming) (EC 4.99.1.1), encoded by G_WP_049585717.1 [WP_049585717.1]. Rhea 22586, 22587; KEGG R00310; MetaNetX MNXR138966, MNXR99471.
- H2O + Heme + Farnesyldiphosphate → PPi + H+ + hemeO in the cytosol. protoheme IX farnesyltransferase (EC 2.5.1.-), encoded by G_WP_049585524.1 [WP_049585524.1] and G_WP_049588447.1 [WP_049588447.1]. Rhea 28071, 28073; KEGG R07411; MetaNetX MNXR142130, MNXR139535.
- O2 + 2 H+ + CoproporphyrinogenIII → 2 H2O + 2 CO2 + ProtoporphyrinogenIX in the cytosol. Coproporphyrinogen:oxygen oxidoreductase(decarboxylating) (EC 1.3.3.3), encoded by hemF [WP_049586350.1]. Rhea 18258, 18260; KEGG R03220; MetaNetX MNXR96880.
- NAD + Precorrin 2 ⇌ NADH + 2 H+ + Sirohydrochlorin in the cytosol. S-Adenosyl-L-methionine:uroporphyrin-III C-methyltransferase (EC 1.3.1.76), encoded by cobA [WP_049587320.1] and cobA [WP_049586999.1]. Rhea 15616; KEGG R03947; MetaNetX MNXR104373.
- 2 H+ + Siroheme ⇌ Sirohydrochlorin + Fe2+ in the cytosol. S-Adenosyl-L-methionine:uroporphyrin-III C-methyltransferase (EC 4.99.1.4), encoded by cobA [WP_049587320.1] and cobA [WP_049586999.1]. Rhea 24361, 24363; KEGG R02864; MetaNetX MNXR104375.
- O2 + 4 H+ + 4 Fe2+ → 2 H2O + 4 fe3 in the cytosol. Fe(II):oxygen oxidoreductase (EC 1.16.3.1), encoded by G_WP_049588210.1 [WP_049588210.1] and bfr [WP_014949587.1] and bfr [WP_014949586.1]. Rhea 11149, 11151; KEGG R00078; MetaNetX MNXR99561.
- 5-Aminolevulinate ⇌ L-Glutamate1-semialdehyde in the cytosol. (S)-4-Amino-5-oxopentanoate 4,5-aminomutase (EC 5.4.3.8), encoded by hemL [WP_014948008.1]. Rhea 14268, 14266; KEGG R02272; MetaNetX MNXR99850.
- ATP + L-Glutamate + tRNA-Glu → PPi + AMP + H+ + L-Glutamyl-tRNA-Glu in the cytosol. L-Glutamate:tRNA(Glu) ligase (AMP-forming) (EC 6.1.1.17), encoded by gltX [WP_049589208.1]. KEGG R05578; MetaNetX MNXR145083.
- NADPH + H+ + L-Glutamyl-tRNA-Glu → NADP + L-Glutamate1-semialdehyde + tRNA-Glu in the cytosol. L-glutamate-semialdehyde: NADP+ oxidoreductase (EC 1.2.1.70), encoded by GluTR [WP_014949017.1]. KEGG R04109; MetaNetX MNXR145079.

Subsystem: Porphyrin and chlorophyll metabolism